Cardiolipin Biosynthesis CL(i-12:0/14:0/i-18:0/24:0) (SMP0676085)

Organism: Rattus norvegicus
Category: Metabolite Pathway / Metabolic
Propagated by homology from SMP0231214

Description
Cardiolipin (CL) is an important component of the inner mitochondrial membrane where it constitutes about 20% of the total lipid composition. It is essential for the optimal function of numerous enzymes that are involved in mitochondrial energy metabolism (Wikipedia). Cardiolipin biosynthesis occurs mainly in the mitochondria, but there also exists an alternative synthesis route for CDP-diacylglycerol that takes place in the endoplasmic reticulum. This second route may supplement this pathway. All membrane-localized enzymes are coloured dark green in the image. First, dihydroxyacetone phosphate (or glycerone phosphate) from glycolysis is used by the cytosolic enzyme glycerol-3-phosphate dehydrogenase [NAD(+)] to synthesize sn-glycerol 3-phosphate. Second, the mitochondrial outer membrane enzyme glycerol-3-phosphate acyltransferase esterifies an acyl-group to the sn-1 position of sn-glycerol 3-phosphate to form 1-acyl-sn-glycerol 3-phosphate (lysophosphatidic acid or LPA). Third, the enzyme 1-acyl-sn-glycerol-3-phosphate acyltransferase converts LPA into phosphatidic acid (PA or 1,2-diacyl-sn-glycerol 3-phosphate) by esterifying an acyl-group to the sn-2 position of the glycerol backbone. PA is then transferred to the inner mitochondrial membrane to continue cardiolipin synthesis. Fourth, magnesium-dependent phosphatidate cytidylyltransferase catalyzes the conversion of PA into CDP-diacylglycerol. Fifth, CDP-diacylglycerol--glycerol-3-phosphate 3-phosphatidyltransferase synthesizes phosphatidylglycerophosphate (PGP). Sixth, phosphatidylglycerophosphatase and protein-tyrosine phosphatase dephosphorylates PGP to form phosphatidylglycerol (PG). Last, cardiolipin synthase catalyzes the synthesis of cardiolipin by transferring a phosphatidyl group from a second CDP-diacylglycerol to PG. It requires a divalent metal cation cofactor.

References
PMID 15057822, PMID 22673903, PMID 15489334, PMID 15632090